iGC535_Benzene (cristalzucsd/Nitrosomonaseuropaea): Cell Envelope Biosynthesis
Organism: an organism or community that the file does not name
111 reactions and 37 genes.
The model file names no subsystems; reactions are grouped by the subsystem or pathway that their identifiers have in BiGG, VMH, KEGG or MetaCyc, so a group may be only a fragment of its pathway.

- Acetoacetyl-ACP + H+ + NADPH ⇌ (3R)-3-Hydroxyacyl-[acyl-carrier protein] + NADP+ in the cytosol. 3-oxoacyl-[acyl-carrier-protein] reductase (n-C4:0) (EC 1.1.1.100), encoded by ALW85_RS08600.
- (3R)-3-Hydroxyacyl-[acyl-carrier protein] → But-2-enoyl-[acyl-carrier protein] + H2O in the cytosol. 3-hydroxyacyl-[acyl-carrier-protein] dehydratase (n-C4:0) (EC 4.2.1.58), encoded by ALW85_RS08890.
- But-2-enoyl-[acyl-carrier protein] + H+ + NADH → Butyryl-ACP (n-C4:0ACP) + NAD+ in the cytosol. Enoyl-[acyl-carrier-protein] reductase (NADH) (n-C4:0) (EC 2.3.1.-), encoded by ALW85_RS11515.
- Butyryl-ACP (n-C4:0ACP) + H+ + Malonyl-[acyl-carrier protein] → 3-Oxohexanoyl-[acyl-carrier protein] + Acyl carrier protein + CO2 in the cytosol. 3-oxoacyl-[acyl-carrier-protein] synthase (n-C6:0) (EC 2.3.1.86), encoded by ALW85_RS08610.
- 3-Oxohexanoyl-[acyl-carrier protein] + H+ + NADPH ⇌ (R)-3-Hydroxyhexanoyl-[acyl-carrier protein] + NADP+ in the cytosol. 3-oxoacyl-[acyl-carrier-protein] reductase (n-C6:0) (EC 1.1.1.100, 2.3.1.-, 2.3.1.85), encoded by ALW85_RS08600.
- (R)-3-Hydroxyhexanoyl-[acyl-carrier protein] → H2O + Trans-Hex-2-enoyl-[acyl-carrier protein] in the cytosol. 3-hydroxyacyl-[acyl-carrier-protein] dehydratase (n-C6:0) (EC 2.3.1.-, 2.3.1.85, 2.3.1.86), encoded by ALW85_RS08890.
- H+ + NADH + Trans-Hex-2-enoyl-[acyl-carrier protein] → Hexanoyl-ACP (n-C6:0ACP) + NAD+ in the cytosol. Enoyl-[acyl-carrier-protein] reductase (NADH) (n-C6:0) (EC 2.3.1.-), encoded by ALW85_RS11515.
- H+ + Hexanoyl-ACP (n-C6:0ACP) + Malonyl-[acyl-carrier protein] → 3-Oxooctanoyl-[acyl-carrier protein] + Acyl carrier protein + CO2 in the cytosol. 3-oxoacyl-[acyl-carrier-protein] synthase (n-C8:0) (EC 2.3.1.86), encoded by ALW85_RS08610.
- 3-Oxooctanoyl-[acyl-carrier protein] + H+ + NADPH ⇌ (R)-3-Hydroxyoctanoyl-[acyl-carrier protein] + NADP+ in the cytosol. 3-oxoacyl-[acyl-carrier-protein] reductase (n-C8:0) (EC 1.1.1.100, 2.3.1.-, 2.3.1.85), encoded by ALW85_RS08600.
- (R)-3-Hydroxyoctanoyl-[acyl-carrier protein] → H2O + Trans-Oct-2-enoyl-[acyl-carrier protein] in the cytosol. 3-hydroxyacyl-[acyl-carrier-protein] dehydratase (n-C8:0) (EC 2.3.1.-, 2.3.1.85, 2.3.1.86), encoded by ALW85_RS08890.
- H+ + NADH + Trans-Oct-2-enoyl-[acyl-carrier protein] → NAD+ + Octanoyl-ACP (n-C8:0ACP) in the cytosol. Enoyl-[acyl-carrier-protein] reductase (NADH) (n-C8:0) (EC 2.3.1.-), encoded by ALW85_RS11515.
- H+ + Malonyl-[acyl-carrier protein] + Octanoyl-ACP (n-C8:0ACP) → 3-Oxodecanoyl-[acyl-carrier protein] + Acyl carrier protein + CO2 in the cytosol. 3-oxoacyl-[acyl-carrier-protein] synthase (n-C10:0) (EC 2.3.1.86), encoded by ALW85_RS08610.
- 3-Oxodecanoyl-[acyl-carrier protein] + H+ + NADPH ⇌ (R)-3-Hydroxydecanoyl-[acyl-carrier protein] + NADP+ in the cytosol. 3-oxoacyl-[acyl-carrier-protein] reductase (n-C10:0) (EC 1.1.1.100, 2.3.1.-, 2.3.1.85), encoded by ALW85_RS08600.
- (R)-3-Hydroxydecanoyl-[acyl-carrier protein] → H2O + Trans-Dec-2-enoyl-[acyl-carrier protein] in the cytosol. 3-hydroxyacyl-[acyl-carrier-protein] dehydratase (n-C10:0) (EC 2.3.1.-, 2.3.1.85, 2.3.1.86), encoded by ALW85_RS08890.
- H+ + NADH + Trans-Dec-2-enoyl-[acyl-carrier protein] → Decanoyl-ACP (n-C10:0ACP) + NAD+ in the cytosol. Enoyl-[acyl-carrier-protein] reductase (NADH) (n-C10:0) (EC 2.3.1.-), encoded by ALW85_RS11515.
- Decanoyl-ACP (n-C10:0ACP) + H+ + Malonyl-[acyl-carrier protein] → 3-Oxododecanoyl-[acyl-carrier protein] + Acyl carrier protein + CO2 in the cytosol. 3-oxoacyl-[acyl-carrier-protein] synthase (n-C12:0) (EC 2.3.1.86), encoded by ALW85_RS08610.
- 3-Oxododecanoyl-[acyl-carrier protein] + H+ + NADPH ⇌ (R)-3-Hydroxydodecanoyl-[acyl-carrier protein] + NADP+ in the cytosol. 3-oxoacyl-[acyl-carrier-protein] reductase (n-C12:0) (EC 1.1.1.100, 2.3.1.-, 2.3.1.85), encoded by ALW85_RS08600.
- (R)-3-Hydroxydodecanoyl-[acyl-carrier protein] → H2O + Trans-Dodec-2-enoyl-[acyl-carrier protein] in the cytosol. 3-hydroxyacyl-[acyl-carrier-protein] dehydratase (n-C12:0) (EC 2.3.1.-, 2.3.1.85, 2.3.1.86), encoded by ALW85_RS08890.
- H+ + NADH + Trans-Dodec-2-enoyl-[acyl-carrier protein] → Dodecanoyl-ACP (n-C12:0ACP) + NAD+ in the cytosol. Enoyl-[acyl-carrier-protein] reductase (NADH) (n-C12:0) (EC 2.3.1.-), encoded by ALW85_RS11515.
- Dodecanoyl-ACP (n-C12:0ACP) + H+ + Malonyl-[acyl-carrier protein] → 3-Oxotetradecanoyl-[acyl-carrier protein] + Acyl carrier protein + CO2 in the cytosol. 3-oxoacyl-[acyl-carrier-protein] synthase (n-C14:0) (EC 2.3.1.86), encoded by ALW85_RS08610.
- 3-Oxotetradecanoyl-[acyl-carrier protein] + H+ + NADPH ⇌ (R)-3-Hydroxytetradecanoyl-[acyl-carrier protein] + NADP+ in the cytosol. 3-oxoacyl-[acyl-carrier-protein] reductase (n-C14:0) (EC 1.1.1.100, 2.3.1.-, 2.3.1.85), encoded by ALW85_RS08600.
- (R)-3-Hydroxytetradecanoyl-[acyl-carrier protein] → H2O + Trans-Tetradec-2-enoyl-[acyl-carrier protein] in the cytosol. 3-hydroxyacyl-[acyl-carrier-protein] dehydratase (n-C14:0) (EC 2.3.1.-, 2.3.1.85, 2.3.1.86), encoded by ALW85_RS08890.
- H+ + NADH + Trans-Tetradec-2-enoyl-[acyl-carrier protein] → Myristoyl-ACP (n-C14:0ACP) + NAD+ in the cytosol. Enoyl-[acyl-carrier-protein] reductase (NADH) (n-C14:0) (EC 2.3.1.-), encoded by ALW85_RS11515.
- H+ + Malonyl-[acyl-carrier protein] + Myristoyl-ACP (n-C14:0ACP) → 3-Oxohexadecanoyl-[acyl-carrier protein] + Acyl carrier protein + CO2 in the cytosol. 3-oxoacyl-[acyl-carrier-protein] synthase (n-C16:0) (EC 2.3.1.86), encoded by ALW85_RS08610.
- 3-Oxohexadecanoyl-[acyl-carrier protein] + H+ + NADPH ⇌ R-3-hydroxypalmitoyl-[acyl-carrier protein] + NADP+ in the cytosol. 3-oxoacyl-[acyl-carrier-protein] reductase (n-C16:0) (EC 1.1.1.100, 2.3.1.-, 2.3.1.85), encoded by ALW85_RS08600.
- R-3-hydroxypalmitoyl-[acyl-carrier protein] → H2O + Trans-Hexadec-2-enoyl-[acyl-carrier protein] in the cytosol. 3-hydroxyacyl-[acyl-carrier-protein] dehydratase (n-C16:0) (EC 2.3.1.-, 2.3.1.85, 2.3.1.86), encoded by ALW85_RS08890.
- H+ + NADH + Trans-Hexadec-2-enoyl-[acyl-carrier protein] → NAD+ + Palmitoyl-ACP (n-C16:0ACP) in the cytosol. Enoyl-[acyl-carrier-protein] reductase (NADH) (n-C16:0) (EC 1.3.1.9), encoded by ALW85_RS11515.
- H+ + Malonyl-[acyl-carrier protein] + Palmitoyl-ACP (n-C16:0ACP) → 3-Oxooctadecanoyl-[acyl-carrier protein] + Acyl carrier protein + CO2 in the cytosol. 3-oxoacyl-[acyl-carrier-protein] synthase (n-C18:0) (EC 2.3.1.41), encoded by ALW85_RS08610.
- 3-Oxooctadecanoyl-[acyl-carrier protein] + H+ + NADPH ⇌ (R)-3-Hydroxyoctadecanoyl-[acyl-carrier protein] + NADP+ in the cytosol. 3-oxoacyl-[acyl-carrier-protein] reductase (n-C18:0) (EC 1.1.1.100), encoded by ALW85_RS08600.
- (R)-3-Hydroxyoctadecanoyl-[acyl-carrier protein] → H2O + Trans-octadec-2-enoyl-[acyl-carrier protein] in the cytosol. 3-hydroxyacyl-[acyl-carrier-protein] dehydratase (n-C18:0) (EC 2.3.1.-, 4.2.1.-, 4.2.1.61), encoded by ALW85_RS08890.
- H+ + NADH + Trans-octadec-2-enoyl-[acyl-carrier protein] → NAD+ + Octadecanoyl-ACP (n-C18:0ACP) in the cytosol. Enoyl-[acyl-carrier-protein] reductase (NADH) (n-C18:0) (EC 1.3.1.9), encoded by ALW85_RS11515.
- H+ + NADPH + Trans-octadec-2-enoyl-[acyl-carrier protein] → NADP+ + Octadecanoyl-ACP (n-C18:0ACP) in the cytosol. Enoyl-[acyl-carrier-protein] reductase (NADPH) (n-C18:0) (EC 1.3.1.10), encoded by ALW85_RS11515.
- Acyl carrier protein + ATP + Tetradecanoate (n-C14:0) → AMP + Myristoyl-ACP (n-C14:0ACP) + Diphosphate in the cytosol. Acyl-[acyl-carrier-protein] synthetase (n-C14:0) (EC 6.2.1.20), encoded by ALW85_RS12630.
- Acyl carrier protein + ATP + Tetradecenoate (n-C14:1) → AMP + Diphosphate + Cis-tetradec-7-enoyl-[acyl-carrier protein] (n-C14:1) in the cytosol. Acyl-[acyl-carrier-protein] synthetase  (n-C14:1) (EC 6.2.1.20), encoded by ALW85_RS12630.
- H+ + Malonyl-[acyl-carrier protein] + Cis-tetradec-7-enoyl-[acyl-carrier protein] (n-C14:1) → 3-oxo-cis-palm-9-eoyl-[acyl-carrier protein] + Acyl carrier protein + CO2 in the cytosol. 3-oxoacyl-[acyl-carrier-protein] synthase (n-C16:1) (EC 2.3.1.41), encoded by ALW85_RS08610.
- 3-oxo-cis-palm-9-eoyl-[acyl-carrier protein] + H+ + NADPH → (R)-3-hydroxy-cis-palm-9-eoyl-[acyl-carrier protein] + NADP+ in the cytosol. 3-oxoacyl-[acyl-carrier-protein] reductase (n-C16:1) (EC 1.1.1.100), encoded by ALW85_RS08600.
- (R)-3-hydroxy-cis-palm-9-eoyl-[acyl-carrier protein] → H2O + Trans-3-cis-9-palmitoleoyl-[acyl-carrier protein] in the cytosol. 3-hydroxyacyl-[acyl-carrier-protein] dehydratase (n-C16:1) (EC 4.2.1.61), encoded by ALW85_RS08890.
- H+ + NADH + Trans-3-cis-9-palmitoleoyl-[acyl-carrier protein] → Cis-hexadec-9-enoyl-[acyl-carrier protein] (n-C16:1) + NAD+ in the cytosol. Enoyl-[acyl-carrier-protein] reductase (NADH) (n-C16:1) (EC 1.3.1.9), encoded by ALW85_RS11515.
- H+ + Cis-hexadec-9-enoyl-[acyl-carrier protein] (n-C16:1) + Malonyl-[acyl-carrier protein] → 3-oxo-cis-vacc-11-enoyl-[acyl-carrier protein] + Acyl carrier protein + CO2 in the cytosol. 3-oxoacyl-[acyl-carrier-protein] synthase (n-C18:1) (EC 2.3.1.179), encoded by ALW85_RS08610.
- 3-oxo-cis-vacc-11-enoyl-[acyl-carrier protein] + H+ + NADPH → (R)-3-hydroxy-cis-vacc-11-enoyl-[acyl-carrier protein] + NADP+ in the cytosol. 3-oxoacyl-[acyl-carrier-protein] reductase (n-C18:1) (EC 1.1.1.100), encoded by ALW85_RS08600.
- (R)-3-hydroxy-cis-vacc-11-enoyl-[acyl-carrier protein] → H2O + Trans-3-cis-11-vacceoyl-[acyl-carrier protein] in the cytosol. 3-hydroxyacyl-[acyl-carrier-protein] dehydratase (n-C18:1) (EC 4.2.1.61), encoded by ALW85_RS08890.
- H+ + NADH + Trans-3-cis-11-vacceoyl-[acyl-carrier protein] → NAD+ + Cis-octadec-11-enoyl-[acyl-carrier protein] (n-C18:1) in the cytosol. Enoyl-[acyl-carrier-protein] reductase (NADH) (n-C18:1) (EC 1.3.1.9), encoded by ALW85_RS11515.
- H+ + NADPH + Trans-3-cis-11-vacceoyl-[acyl-carrier protein] → NADP+ + Cis-octadec-11-enoyl-[acyl-carrier protein] (n-C18:1) in the cytosol. Enoyl-[acyl-carrier-protein] reductase (NADPH) (n-C18:1) (EC 1.3.1.10), encoded by ALW85_RS11515.
- Acyl carrier protein + ATP + Hexadecanoate (n-C16:0) → AMP + Palmitoyl-ACP (n-C16:0ACP) + Diphosphate in the cytosol. Acyl-[acyl-carrier-protein] synthetase  (n-C16:0) (EC 6.2.1.20), encoded by ALW85_RS12630.
- Acyl carrier protein + ATP + Hexadecenoate (n-C16:1) → AMP + Cis-hexadec-9-enoyl-[acyl-carrier protein] (n-C16:1) + Diphosphate in the cytosol. Acyl-[acyl-carrier-protein] synthetase  (n-C16:1), encoded by ALW85_RS12630.
- Acyl carrier protein + ATP + Octadecenoate (n-C18:1) → AMP + Cis-octadec-11-enoyl-[acyl-carrier protein] (n-C18:1) + Diphosphate in the cytosol. Acyl-[acyl-carrier-protein] synthetase  (n-C18:1), encoded by ALW85_RS12630.
- Acyl carrier protein + ATP + Octadecanoate (n-C18:0) → AMP + Octadecanoyl-ACP (n-C18:0ACP) + Diphosphate in the cytosol. Acyl-[acyl-carrier-protein] synthetase  (n-C18:0) (EC 6.2.1.20), encoded by ALW85_RS12630.
- Acyl carrier protein + ATP + Dodecanoate (n-C12:0) → AMP + Dodecanoyl-ACP (n-C12:0ACP) + Diphosphate in the cytosol. Acyl-[acyl-carrier-protein] synthetase  (n-C12:0) (EC 6.2.1.), encoded by ALW85_RS12630.
- Acyl carrier protein + ATP + Decanoate (n-C10:0) → AMP + Decanoyl-ACP (n-C10:0ACP) + Diphosphate in the cytosol. Acyl-[acyl-carrier-protein] synthetase  (n-C10:0) (EC 6.2.1.20), encoded by ALW85_RS12630.
- Acyl carrier protein + ATP + Octanoate (n-C8:0) → AMP + Octanoyl-ACP (n-C8:0ACP) + Diphosphate in the cytosol. Acyl-[acyl-carrier-protein] synthetase  (n-C8:0) (EC 6.2.1.), encoded by ALW85_RS12630.
- H+ + NADPH + Trans-3-cis-9-palmitoleoyl-[acyl-carrier protein] → Cis-hexadec-9-enoyl-[acyl-carrier protein] (n-C16:1) + NADP+ in the cytosol. Enoyl-[acyl-carrier-protein] reductase (NADPH) (n-C16:1) (EC 1.3.1.10), encoded by ALW85_RS11515.
- H+ + NADPH + Trans-Hexadec-2-enoyl-[acyl-carrier protein] → NADP+ + Palmitoyl-ACP (n-C16:0ACP) in the cytosol. Enoyl-[acyl-carrier-protein] reductase (NADPH) (n-C16:0) (EC 1.3.1.10), encoded by ALW85_RS11515.
- H+ + NADPH + Trans-Tetradec-2-enoyl-[acyl-carrier protein] → Myristoyl-ACP (n-C14:0ACP) + NADP+ in the cytosol. Enoyl-[acyl-carrier-protein] reductase (NADPH) (n-C14:0) (EC 2.3.1.86), encoded by ALW85_RS11515.
- H+ + NADPH + Trans-Dodec-2-enoyl-[acyl-carrier protein] → Dodecanoyl-ACP (n-C12:0ACP) + NADP+ in the cytosol. Enoyl-[acyl-carrier-protein] reductase (NADPH) (n-C12:0) (EC 2.3.1.86), encoded by ALW85_RS11515.
- Trans-Dec-2-enoyl-[acyl-carrier protein] ⇌ Cis-dec-3-enoyl-[acyl-carrier protein] (n-C10:1) in the cytosol. Trans-2-decenoyl-ACP isomerase, encoded by ALW85_RS08890.
- Cis-dec-3-enoyl-[acyl-carrier protein] (n-C10:1) + H+ + Malonyl-[acyl-carrier protein] → 3-oxo-cis-dodec-5-enoyl-[acyl-carrier protein] + Acyl carrier protein + CO2 in the cytosol. 3-oxoacyl-[acyl-carrier-protein] synthase (n-C12:1) (EC 2.3.1.41), encoded by ALW85_RS08610.
- 3-oxo-cis-dodec-5-enoyl-[acyl-carrier protein] + H+ + NADPH → (R)-3-hydroxy-cis-dodec-5-enoyl-[acyl-carrier protein] + NADP+ in the cytosol. 3-oxoacyl-[acyl-carrier-protein] reductase (n-C12:1) (EC 1.1.1.100), encoded by ALW85_RS08600.
- (R)-3-hydroxy-cis-dodec-5-enoyl-[acyl-carrier protein] → H2O + Trans-3-cis-5-dodecenoyl-[acyl-carrier protein] in the cytosol. 3-hydroxyacyl-[acyl-carrier-protein] dehydratase (n-C12:1) (EC 4.2.1.61), encoded by ALW85_RS08890.
- H+ + NADH + Trans-3-cis-5-dodecenoyl-[acyl-carrier protein] → Cis-dodec-5-enoyl-[acyl-carrier protein] (n-C12:1) + NAD+ in the cytosol. Enoyl-[acyl-carrier-protein] reductase (NADH) (n-C12:1) (EC 1.3.1.9), encoded by ALW85_RS11515.
- Cis-dodec-5-enoyl-[acyl-carrier protein] (n-C12:1) + H+ + Malonyl-[acyl-carrier protein] → 3-oxo-cis-myristol-7-eoyl-[acyl-carrier protein] + Acyl carrier protein + CO2 in the cytosol. 3-oxoacyl-[acyl-carrier-protein] synthase (n-C14:1) (EC 2.3.1.41), encoded by ALW85_RS08610.
- 3-oxo-cis-myristol-7-eoyl-[acyl-carrier protein] + H+ + NADPH → (R)-3-hydroxy-cis-myristol-7-eoyl-[acyl-carrier protein] + NADP+ in the cytosol. 3-oxoacyl-[acyl-carrier-protein] reductase (n-C14:1) (EC 1.1.1.100), encoded by ALW85_RS08600.
- (R)-3-hydroxy-cis-myristol-7-eoyl-[acyl-carrier protein] → H2O + Trans-3-cis-7-myristoleoyl-[acyl-carrier protein] in the cytosol. 3-hydroxyacyl-[acyl-carrier-protein] dehydratase (n-C14:1) (EC 4.2.1.61), encoded by ALW85_RS08890.
- H+ + NADH + Trans-3-cis-7-myristoleoyl-[acyl-carrier protein] → NAD+ + Cis-tetradec-7-enoyl-[acyl-carrier protein] (n-C14:1) in the cytosol. Enoyl-[acyl-carrier-protein] reductase (NADH) (n-C14:1) (EC 1.3.1.9), encoded by ALW85_RS11515.
- H+ + NADPH + Trans-3-cis-7-myristoleoyl-[acyl-carrier protein] → NADP+ + Cis-tetradec-7-enoyl-[acyl-carrier protein] (n-C14:1) in the cytosol. Enoyl-[acyl-carrier-protein] reductase (NADPH) (n-C14:1) (EC 1.3.1.10), encoded by ALW85_RS11515.
- H+ + NADPH + Trans-3-cis-5-dodecenoyl-[acyl-carrier protein] → Cis-dodec-5-enoyl-[acyl-carrier protein] (n-C12:1) + NADP+ in the cytosol. Enoyl-[acyl-carrier-protein] reductase (NADPH) (n-C12:1) (EC 1.3.1.10), encoded by ALW85_RS11515.
- H+ + NADPH + Trans-Dec-2-enoyl-[acyl-carrier protein] → Decanoyl-ACP (n-C10:0ACP) + NADP+ in the cytosol. Enoyl-[acyl-carrier-protein] reductase (NADPH) (n-C10:0) (EC 2.3.1.86), encoded by ALW85_RS11515.
- H+ + NADPH + Trans-Oct-2-enoyl-[acyl-carrier protein] → NADP+ + Octanoyl-ACP (n-C8:0ACP) in the cytosol. Enoyl-[acyl-carrier-protein] reductase (NADPH) (n-C8:0) (EC 2.3.1.86), encoded by ALW85_RS11515.
- H+ + NADPH + Trans-Hex-2-enoyl-[acyl-carrier protein] → Hexanoyl-ACP (n-C6:0ACP) + NADP+ in the cytosol. Enoyl-[acyl-carrier-protein] reductase (NADPH) (n-C6:0) (EC 2.3.1.86), encoded by ALW85_RS11515.
- But-2-enoyl-[acyl-carrier protein] + H+ + NADPH → Butyryl-ACP (n-C4:0ACP) + NADP+ in the cytosol. Enoyl-[acyl-carrier-protein] reductase (NADPH) (n-C4:0) (EC 2.3.1.86), encoded by ALW85_RS11515.
- 2 D-Alanine + ATP ⇌ ADP + D-Alanyl-D-alanine + H+ + Phosphate in the cytosol. D-alanine-D-alanine ligase (reversible) (EC 6.3.2.4), encoded by ALW85_RS05185.
- D-Alanyl-D-alanine + ATP + UDP-N-acetylmuramoyl-L-alanyl-D-gamma-glutamyl-meso-2,6-diaminopimelate → ADP + H+ + Phosphate + UDP-N-acetylmuramoyl-L-alanyl-D-glutamyl-meso-2,6-diaminopimeloyl-D-alanyl-D-alanine in the cytosol. UDP-N-acetylmuramoyl-L-alanyl-D-glutamyl-meso-2,6-diaminopimeloyl-D-alanyl-D-alanine synthetase (EC 6.3.2.10), encoded by ALW85_RS05150.
- Undecaprenyl phosphate + UDP-N-acetylmuramoyl-L-alanyl-D-glutamyl-meso-2,6-diaminopimeloyl-D-alanyl-D-alanine → Undecaprenyl-diphospho-N-acetylmuramoyl-L-alanyl-D-glutamyl-meso-2,6-diaminopimeloyl-D-alanyl-D-alanine + UMP in the cytosol. Phospho-N-acetylmuramoyl-pentapeptide-transferase (meso-2,6-diaminopimelate) (EC 2.7.8.13), encoded by ALW85_RS05155.
- UDP-N-acetyl-D-glucosamine + Undecaprenyl-diphospho-N-acetylmuramoyl-L-alanyl-D-glutamyl-meso-2,6-diaminopimeloyl-D-alanyl-D-alanine → H+ + Undecaprenyl-diphospho-N-acetylmuramoyl-(N-acetylglucosamine)-L-ala-D-glu-meso-2,6-diaminopimeloyl-D-ala-D-ala + UDP in the cytosol. UDP-N-acetylglucosamine-N-acetylmuramyl-(pentapeptide)pyrophosphoryl-undecaprenol N-acetylglucosamine transferase (EC 2.4.1.227), encoded by ALW85_RS05170.
- Acetyl-CoA + D-Glucosamine 1-phosphate → N-Acetyl-D-glucosamine 1-phosphate + CoA + H+ in the cytosol. Glucosamine-1-phosphate N-acetyltransferase (EC 2.3.1.157, 2.3.1.4), encoded by ALW85_RS01080.
- N-Acetyl-D-glucosamine 1-phosphate + H+ + UTP → Diphosphate + UDP-N-acetyl-D-glucosamine in the cytosol. UDP-N-acetylglucosamine diphosphorylase (EC 2.7.7.23), encoded by ALW85_RS01080.
- UDP-N-acetyl-D-glucosamine ⇌ UDP-N-acetyl-D-mannosamine in the cytosol. UDP-N-acetylglucosamine 2-epimerase (EC 5.1.3.14), encoded by ALW85_RS02565 or ALW85_RS11750.
- Phosphoenolpyruvate + UDP-N-acetyl-D-glucosamine → Phosphate + UDP-N-acetyl-3-O-(1-carboxyvinyl)-D-glucosamine in the cytosol. UDP-N-acetylglucosamine 1-carboxyvinyltransferase (EC 2.5.1.7), encoded by ALW85_RS09650.
- H+ + NADPH + UDP-N-acetyl-3-O-(1-carboxyvinyl)-D-glucosamine → NADP+ + UDP-N-acetylmuramate in the cytosol. UDP-N-acetylenolpyruvoylglucosamine reductase (EC 1.3.1.98), encoded by ALW85_RS05180.
- L-Alanine + ATP + UDP-N-acetylmuramate → ADP + H+ + Phosphate + UDP-N-acetylmuramoyl-L-alanine in the cytosol. UDP-N-acetylmuramoyl-L-alanine synthetase (EC 6.3.2.8), encoded by ALW85_RS05175.
- ATP + D-Glutamate + UDP-N-acetylmuramoyl-L-alanine → ADP + H+ + Phosphate + UDP-N-acetylmuramoyl-L-alanyl-D-glutamate in the cytosol. UDP-N-acetylmuramoyl-L-alanyl-D-glutamate synthetase (EC 6.3.2.9), encoded by ALW85_RS05160.
- Meso-2,6-Diaminoheptanedioate + ATP + UDP-N-acetylmuramoyl-L-alanyl-D-glutamate → ADP + H+ + Phosphate + UDP-N-acetylmuramoyl-L-alanyl-D-gamma-glutamyl-meso-2,6-diaminopimelate in the cytosol. UDP-N-acetylmuramoyl-L-alanyl-D-glutamyl-meso-2,6-diaminopimelate synthetase (EC 6.3.2.13), encoded by ALW85_RS05145.
- DTTP + D-Glucose 1-phosphate + H+ → DTDPglucose + Diphosphate in the cytosol. Glucose-1-phosphate thymidylyltransferase (EC 2.7.7.24), encoded by ALW85_RS03540.
- DTDPglucose → DTDP-4-dehydro-6-deoxy-D-glucose + H2O in the cytosol. DTDPglucose 4,6-dehydratase (EC 4.2.1.46), encoded by ALW85_RS02480.
- DTDP-4-dehydro-6-deoxy-D-glucose → DTDP-4-dehydro-6-deoxy-L-mannose in the cytosol. DTDP-4-dehydrorhamnose 3,5-epimerase (EC 5.1.3.13), encoded by ALW85_RS03545.
- DTDP-4-dehydro-6-deoxy-L-mannose + H+ + NADPH → DTDP-L-rhamnose + NADP+ in the cytosol. DTDP-4-dehydrorhamnose reductase (EC 1.1.1.133), encoded by ALW85_RS05335.
- DTDP-4-dehydro-6-deoxy-D-glucose + L-Glutamate → 2-Oxoglutarate + DTDP-4-amino-4,6-dideoxy-D-galactose in the cytosol. DTDP-4-amino-4,6-dideoxy-D-glucose transaminase (EC 2.6.1.59), encoded by ALW85_RS11310.
- D-Fructose 6-phosphate + L-Glutamine → D-Glucosamine 6-phosphate + L-Glutamate in the cytosol. Glutamine-fructose-6-phosphate transaminase (EC 2.6.1.16), encoded by ALW85_RS01085 and ALW85_RS08175 and ALW85_RS08180.
- D-Glucosamine 1-phosphate ⇌ D-Glucosamine 6-phosphate in the cytosol. Phosphoglucosamine mutase (EC 5.4.2.10), encoded by ALW85_RS02800.
- D-Glutamate ⇌ L-Glutamate in the cytosol. Glutamate racemase (EC 5.1.1.3), encoded by ALW85_RS02370.
- GDP + H+ + D-Mannose 1-phosphate → GDP-D-mannose + Phosphate in the cytosol. Mannose-1-phosphate guanylyltransferase (GDP) (EC 2.7.7.22), encoded by ALW85_RS11755.
- H2O + Two linked disacharide pentapeptide and tripeptide murein units (uncrosslinked, middle of chain) → D-Alanine + Two linked disacharide tetrapeptide and tripeptide murein units (uncrosslinked, middle of chain) in the extracellular space. Murein D,D-carboxypeptidase (murein5p3p) (periplasm) (EC 3.4.16.4), encoded by ALW85_RS07765.
- 2 Undecaprenyl-diphospho-N-acetylmuramoyl-(N-acetylglucosamine)-L-ala-D-glu-meso-2,6-diaminopimeloyl-D-ala-D-ala → 2 H+ + Two linked disacharide pentapeptide murein units (uncrosslinked, middle of chain) + 2 Undecaprenyl diphosphate in the extracellular space. Murein polymerizing transglycosylase, encoded by ALW85_RS12085.
- Two linked disacharide pentapeptide murein units (uncrosslinked, middle of chain) → D-Alanine + Two disacharide linked murein units, pentapeptide crosslinked tetrapeptide (A2pm->D-ala) (middle of chain) in the extracellular space. Murein crosslinking transpeptidase 1A:(A2pm->D-ala) (periplasm), encoded by ALW85_RS10770 or ALW85_RS12085.
- H2O + Two disacharide linked murein units, pentapeptide crosslinked tetrapeptide (A2pm->D-ala) (middle of chain) → D-Alanine + Two disacharide linked murein units, tetrapeptide corsslinked tetrapeptide (A2pm->D-ala) (middle of chain) in the extracellular space. Murein D,D-carboxypeptidase (murein5px4p) (periplasm) (EC 3.4.16.4), encoded by ALW85_RS07765.
- Two linked disacharide pentapeptide murein units (uncrosslinked, middle of chain) → D-Alanyl-D-alanine + Two disacharide linked murein units, pentapeptide corsslinked tripeptide (A2pm->A2pm) (middle of chain) in the extracellular space. Murein crosslinking transpeptidase 1B:(A2pm->A2pm) (periplasm), encoded by ALW85_RS12085.
- H2O + Two linked disacharide pentapeptide murein units (uncrosslinked, middle of chain) → D-Alanine + Two linked disacharide pentapeptide and tetrapeptide murein units (uncrosslinked, middle of chain) in the extracellular space. Murein D,D-carboxypeptidase (murein5p5p) (periplasm) (EC 3.4.16.4), encoded by ALW85_RS07765.
- H2O + Two linked disacharide pentapeptide and tetrapeptide murein units (uncrosslinked, middle of chain) → D-Alanine + Two linked disacharide tetrapeptide murein units (uncrosslinked, middle of chain) in the extracellular space. Murein D,D-carboxypeptidase (murein5p4p) (periplasm) (EC 3.4.16.4), encoded by ALW85_RS07765.
- Two linked disacharide pentapeptide murein units (uncrosslinked, middle of chain) + Undecaprenyl-diphospho-N-acetylmuramoyl-(N-acetylglucosamine)-L-ala-D-glu-meso-2,6-diaminopimeloyl-D-ala-D-ala → H+ + Three linked disacharide pentapeptide murein units (uncrosslinked, middle of chain) + Undecaprenyl diphosphate in the extracellular space. Murein polymerizing transglycosylase 2 (three linked units), encoded by ALW85_RS12085.
- Three linked disacharide pentapeptide murein units (uncrosslinked, middle of chain) → 2 D-Alanine + Three disacharide linked murein units (pentapeptide crosslinked tetrapeptide (A2pm->D-ala) tetrapeptide corsslinked tetrapeptide (A2pm->D-ala)) (middle of chain) in the extracellular space. Murein crosslinking transpeptidase 1A:(A2pm->D-ala) (periplasm), encoded by ALW85_RS12085.
- H2O + Three disacharide linked murein units (pentapeptide crosslinked tetrapeptide (A2pm->D-ala) tetrapeptide corsslinked tetrapeptide (A2pm->D-ala)) (middle of chain) → D-Alanine + Three disacharide linked murein units (tetrapeptide crosslinked tetrapeptide (A2pm->D-ala) & tetrapeptide corsslinked tetrapeptide (A2pm->D-ala)) (middle of chain) in the extracellular space. Murein D,D-carboxypeptidase (murein5px4px4p) (periplasm) (EC 3.4.16.4), encoded by ALW85_RS07765.
- H2O + Undecaprenyl diphosphate → H+ + Phosphate + Undecaprenyl phosphate in the extracellular space. Undecaprenyl-diphosphatase (periplasm), encoded by ALW85_RS00215.
- H2O + Undecaprenyl diphosphate → H+ + Phosphate + Undecaprenyl phosphate in the cytosol. Undecaprenyl-diphosphatase, encoded by ALW85_RS00215.
- H2O + 2 NAD+ + UDPglucose → 3 H+ + 2 NADH + UDP-D-glucuronate in the cytosol. UDPglucose 6-dehydrogenase (EC 1.1.1.22), encoded by ALW85_RS07015.
- H2O + 1D-myo-Inositol 1-phosphate → Myo-Inositol + Phosphate in the cytosol. Myo-inositol 1-phosphatase (EC 3.1.3.25), encoded by ALW85_RS04080 or ALW85_RS10165.
- H2O + Undecaprenyl diphosphate → H+ + Phosphate + Undecaprenyl phosphate in the periplasm. Undecaprenyl-diphosphatase (periplasm), encoded by ALW85_RS00215.
- ATP [cytosol] + CoA [cytosol] + H+ [periplasm] + Hexadecanoate (n-C16:0) [periplasm] → AMP [cytosol] + H+ [cytosol] + Palmitoyl-CoA (n-C16:0CoA) [cytosol] + Diphosphate [cytosol]. Fatty-acid-CoA ligase (hexadecanoate transport via vectoral Co-A coupling), encoded by ALW85_RS12250 or ALW85_RS08650.
- ATP [cytosol] + CoA [cytosol] + H+ [periplasm] + Octadecanoate (n-C18:0) [periplasm] → AMP [cytosol] + H+ [cytosol] + Diphosphate [cytosol] + Stearoyl-CoA (n-C18:0CoA) [cytosol]. Fatty-acid-CoA ligase (octadecanoate transport via vectoral Co-A coupling), encoded by ALW85_RS08650 or ALW85_RS12250.
- ATP [cytosol] + CoA [cytosol] + H+ [periplasm] + Octanoate (n-C8:0) [periplasm] → AMP [cytosol] + H+ [cytosol] + Octanoyl-CoA (n-C8:0CoA) [cytosol] + Diphosphate [cytosol]. Fatty-acid-CoA ligase (octanoate transport via vectoral Co-A coupling), encoded by ALW85_RS12250 or ALW85_RS08650.
- ATP [cytosol] + CoA [cytosol] + Decanoate (n-C10:0) [periplasm] + H+ [periplasm] → AMP [cytosol] + Decanoyl-CoA (n-C10:0CoA) [cytosol] + H+ [cytosol] + Diphosphate [cytosol]. Fatty-acid-CoA ligase (decanoate transport via vectoral Co-A coupling), encoded by ALW85_RS12250 or ALW85_RS08650.
- ATP [cytosol] + CoA [cytosol] + Dodecanoate (n-C12:0) [periplasm] + H+ [periplasm] → AMP [cytosol] + Dodecanoyl-CoA (n-C12:0CoA) [cytosol] + H+ [cytosol] + Diphosphate [cytosol]. Fatty-acid-CoA ligase (dodecanoate transport via vectoral Co-A coupling), encoded by ALW85_RS08650 or ALW85_RS12250.
- ATP [cytosol] + CoA [cytosol] + H+ [periplasm] + Tetradecanoate (n-C14:0) [periplasm] → AMP [cytosol] + H+ [cytosol] + Diphosphate [cytosol] + Tetradecanoyl-CoA (n-C14:0CoA) [cytosol]. Fatty-acid-CoA ligase (tetradecanoate transport via vectoral Co-A coupling), encoded by ALW85_RS08650 or ALW85_RS12250.